One subsystem of Path2Models BMID000000142478, a genome-scale metabolic model of Hydrogenobaculum sp. HO: 3 reactions and 3 genes.
The model assigns no subsystems; reactions are grouped by the KEGG pathway of their KEGG reaction, so a group may be only a fragment of its pathway. Arrows are two-way because the pipeline did not curate directions.

1. S-adenosylmethioninamine:spermidine 3-aminopropyltransferase, EC 2.5.1.16, 2.5.1.22
   H(+) + 5'-S-methyl-5'-thioadenosine + spermine(4+) ⇌ spermidine(3+) + S-adenosylmethioninaminium  (intracellular)
   Genes: HydHO_0882

2. (R)-Pantoate:beta-alanine ligase (AMP-forming), EC 6.3.2.1
   H(+) + diphosphate(3-) + AMP + (R)-pantothenate ⇌ beta-alanine zwitterion + ATP + (R)-pantoate  (intracellular)
   Genes: HydHO_0825

3. L-aspartate 1-carboxy-lyase (beta-alanine-forming), EC 4.1.1.11, 4.1.1.15
   H(+) + L-aspartate(1-) ⇌ CO(2) + beta-alanine zwitterion  (intracellular)
   Genes: HydHO_0771

Genes: HydHO_0882, HydHO_0825, HydHO_0771

Subsystem: beta-Alanine metabolism